Pathway: Metabolic pathways - Staphylococcus aureus M1 (MRSA) (part 6 of 6)
KEGG pathway saum01100
Organism: Staphylococcus aureus M1 (MRSA) (Prokaryotes > Bacteria > Bacilli > Staphylococcus)
Projected from a reference pathway through KEGG orthologs, so not all of it need apply to this organism.

## Further reactions
  D-Tagatose 6-phosphate <=> D-Tagatose 1,6-bisphosphate. UTP + D-Tagatose 6-phosphate <=> UDP + D-Tagatose 1,6-bisphosphate (R03238, EC 2.7.1.11). Catalysed by 6-phosphofructokinase 1: BN843_17020.
  D-Tagatose 6-phosphate <=> D-Tagatose 1,6-bisphosphate. ITP + D-Tagatose 6-phosphate <=> IDP + D-Tagatose 1,6-bisphosphate (R03239, EC 2.7.1.11). Catalysed by 6-phosphofructokinase 1: BN843_17020.
  myo-Inositol 4-phosphate <=> myo-Inositol. myo-Inositol 4-phosphate + H2O <=> myo-Inositol + Orthophosphate (R01186, EC 3.1.3.25). Catalysed by myo-inositol-1(or 4)-monophosphatase: BN843_10120, BN843_23480.
  Glycerone <=> Glycerone phosphate. Phosphoenolpyruvate + Glycerone <=> Pyruvate + Glycerone phosphate (R01012, EC 2.7.1.121). Catalysed by phosphoenolpyruvate---glycerone phosphotransferase subunit DhaK: BN843_6510; phosphoenolpyruvate---glycerone phosphotransferase subunit DhaL: BN843_6520; phosphoenolpyruvate---glycerone phosphotransferase subunit DhaM: BN843_6530.
  4-Aminobutyraldehyde <=> 4-Aminobutanoate. 4-Aminobutyraldehyde + NADP+ + H2O <=> 4-Aminobutanoate + NADPH + H+ (R01986, EC 1.2.1.3). Catalysed by aldehyde dehydrogenase (NAD+): BN843_1730, BN843_21590.
  4-Aminobutyraldehyde <=> 4-Aminobutanoate. 4-Aminobutyraldehyde + NAD+ + H2O <=> 4-Aminobutanoate + NADH + H+ (R02549, EC 1.2.1.3). Catalysed by aldehyde dehydrogenase (NAD+): BN843_1730, BN843_21590.
  Putrescine <=> N-Acetylputrescine. Acetyl-CoA + Putrescine <=> CoA + N-Acetylputrescine (R01154, EC 2.3.1.57). Catalysed by diamine N-acetyltransferase: BN843_280.
  3,4-Dihydroxymandelaldehyde <=> 3,4-Dihydroxyphenylethyleneglycol. 3,4-Dihydroxyphenylethyleneglycol + NAD+ <=> 3,4-Dihydroxymandelaldehyde + NADH + H+ (R04880, EC 1.1.1.1). Catalysed by acetaldehyde dehydrogenase / alcohol dehydrogenase: Alcohol dehydrogenase; alcohol dehydrogenase, propanol-preferring: BN843_6090.
  L-Glutamate 5-semialdehyde <=> L-Glutamate. L-Glutamate 5-semialdehyde + NAD+ + H2O <=> L-Glutamate + NADH + H+ (R00245, EC 1.2.1.88). Catalysed by 1-pyrroline-5-carboxylate dehydrogenase: BN843_25910.
  3'-Phosphoadenylyl sulfate <=> Adenylyl sulfate. 3'-Phosphoadenylyl sulfate + H2O <=> Adenylyl sulfate + Orthophosphate (R00508, EC 3.1.3.7). Catalysed by bifunctional oligoribonuclease and PAP phosphatase NrnA: BN843_17070.
  Galactitol <=> Galactitol 1-phosphate. Galactitol + Protein N(pi)-phospho-L-histidine <=> Galactitol 1-phosphate + Protein histidine (R05570, EC 2.7.1.200). Catalysed by galactitol PTS system EIIA component: BN843_2440; galactitol PTS system EIIB component: BN843_2450; galactitol PTS system EIIC component: BN843_2460.
  Lactose <=> Lactose 6'-phosphate. Protein N(pi)-phospho-L-histidine + Lactose <=> Protein histidine + Lactose 6'-phosphate (R04393, EC 2.7.1.207). Catalysed by lactose PTS system EIIA component: BN843_22330; lactose PTS system EIICB component: BN843_22320.
  Lactose 6'-phosphate <=> D-Galactose 6-phosphate. Lactose 6'-phosphate + H2O <=> beta-D-Glucose + D-Galactose 6-phosphate (R03256, EC 3.2.1.85). Catalysed by 6-phospho-beta-galactosidase: BN843_22310.
  D-Galactose 6-phosphate <=> D-Tagatose 6-phosphate (R03240, EC 5.3.1.26). Catalysed by galactose-6-phosphate isomerase: BN843_22360, BN843_22370.
  Raffinose <=> Melibiose. Raffinose + H2O <=> Melibiose + D-Fructose (R02410, EC 3.2.1.26). Catalysed by beta-fructofuranosidase: BN843_20740.
  Stachyose <=> D-Gal alpha 1->6D-Gal alpha 1->6D-Glucose. Stachyose + H2O <=> D-Gal alpha 1->6D-Gal alpha 1->6D-Glucose + D-Fructose (R03635, EC 3.2.1.26). Catalysed by beta-fructofuranosidase: BN843_20740.
  sn-Glycerol 3-phosphate <=> Glycerone phosphate. sn-Glycerol 3-phosphate + NAD+ <=> Glycerone phosphate + NADH + H+ (R00842, EC 1.1.1.94). Catalysed by glycerol-3-phosphate dehydrogenase (NAD(P)+): BN843_14090.
  sn-Glycerol 3-phosphate <=> Glycerone phosphate. sn-Glycerol 3-phosphate + NADP+ <=> Glycerone phosphate + NADPH + H+ (R00844, EC 1.1.1.94). Catalysed by glycerol-3-phosphate dehydrogenase (NAD(P)+): BN843_14090.
  sn-Glycerol 3-phosphate <=> Glycerol. ATP + Glycerol <=> ADP + sn-Glycerol 3-phosphate (R00847, EC 2.7.1.30). Catalysed by glycerol kinase: BN843_12070.
  sn-Glycerol 3-phosphate <=> Glycerone phosphate. sn-Glycerol 3-phosphate + FAD <=> Glycerone phosphate + FADH2 (R00848, EC 1.1.5.3). Catalysed by glycerol-3-phosphate dehydrogenase: BN843_12080.
  sn-Glycerol 3-phosphate <=> 1-Acyl-sn-glycerol 3-phosphate. Acyl phosphate + sn-Glycerol 3-phosphate <=> 1-Acyl-sn-glycerol 3-phosphate + Orthophosphate (R12241, EC 2.3.1.275). Catalysed by acyl phosphate:glycerol-3-phosphate acyltransferase: BN843_12680.
  1,2-Diacyl-sn-glycerol <=> Phosphatidate. ATP + 1,2-Diacyl-sn-glycerol <=> ADP + Phosphatidate (R02240, EC 2.7.1.107). Catalysed by diacylglycerol kinase (ATP): BN843_19350.
  1,2-Diacyl-sn-glycerol <=> 3-D-Glucosyl-1,2-diacylglycerol. UDP-glucose + 1,2-Diacyl-sn-glycerol <=> UDP + 3-D-Glucosyl-1,2-diacylglycerol (R02689, EC 2.4.1.315). Catalysed by processive 1,2-diacylglycerol beta-glucosyltransferase: BN843_9220.
  3-D-Glucosyl-1,2-diacylglycerol <=> Diglucosyldiacylglycerol. 3-D-Glucosyl-1,2-diacylglycerol + UDP-glucose <=> Diglucosyldiacylglycerol + UDP (R04377, EC 2.4.1.315). Catalysed by processive 1,2-diacylglycerol beta-glucosyltransferase: BN843_9220.
  Diglucosyldiacylglycerol <=> Glycerophosphoglycoglycerolipid. Phosphatidylglycerol + Diglucosyldiacylglycerol <=> 1,2-Diacyl-sn-glycerol + Glycerophosphoglycoglycerolipid (R05081, EC 2.7.8.20). Catalysed by lipoteichoic acid synthase: BN843_7190.
  alpha-Kojibiosyldiacylglycerol <=> Glycerophosphoglycoglycerolipid. Phosphatidylglycerol + alpha-Kojibiosyldiacylglycerol <=> 1,2-Diacyl-sn-glycerol + Glycerophosphoglycoglycerolipid (R10849, EC 2.7.8.20). Catalysed by lipoteichoic acid synthase: BN843_7190.
  N-Acetyl-D-glucosamine 6-phosphate <=> D-Glucosamine 6-phosphate. N-Acetyl-D-glucosamine 6-phosphate + H2O <=> D-Glucosamine 6-phosphate + Acetate (R02059, EC 3.5.1.25). Catalysed by N-acetylglucosamine-6-phosphate deacetylase: BN843_7020.
  N-Acetyl-D-glucosamine 6-phosphate <=> N-Acetyl-D-mannosamine 6-phosphate (R02087, EC 5.1.3.9). Catalysed by N-acylglucosamine-6-phosphate 2-epimerase: BN843_3240.
  N-Acetyl-D-glucosamine 6-phosphate <=> N-Acetylmuramic acid 6-phosphate. (R)-Lactate + N-Acetyl-D-glucosamine 6-phosphate <=> N-Acetylmuramic acid 6-phosphate + H2O (R08555, EC 4.2.1.126). Catalysed by N-acetylmuramic acid 6-phosphate etherase: BN843_1960.
  CDP-diacylglycerol <=> Phosphatidylglycerophosphate. CDP-diacylglycerol + sn-Glycerol 3-phosphate <=> CMP + Phosphatidylglycerophosphate (R01801, EC 2.7.8.5). Catalysed by CDP-diacylglycerol---glycerol-3-phosphate 3-phosphatidyltransferase: BN843_11910.
  Phosphatidylglycerophosphate <=> Phosphatidylglycerol. Phosphatidylglycerophosphate + H2O <=> Phosphatidylglycerol + Orthophosphate (R02029, EC 3.1.3.27). Catalysed by phosphatidylglycerophosphatase: BN843_16010.
  Cardiolipin <=> Phosphatidylglycerol. 2 Phosphatidylglycerol <=> Cardiolipin + Glycerol (R07390, EC 2.7.8.-). Catalysed by cardiolipin synthase A/B: BN843_12340, BN843_21250.
  D-Glucose 6-phosphate <=> D-Glucose. ATP + D-Glucose <=> ADP + D-Glucose 6-phosphate (R00299, EC 2.7.1.2). Catalysed by glucokinase: BN843_15520.
  D-Glucose 6-phosphate <=> D-Fructose 6-phosphate (R00771, EC 5.3.1.9). Catalysed by glucose-6-phosphate isomerase: BN843_8670.
  D-Ornithine <=> 5-Amino-2-oxopentanoic acid. D-Ornithine + 2-Oxo acid <=> 5-Amino-2-oxopentanoic acid + D-Amino acid (R02459, EC 2.6.1.21). Catalysed by D-alanine transaminase: BN843_17530.
  Glutathione <=> Cys-Gly. Glutathione + H2O <=> Cys-Gly + L-Glutamate (R00494, EC 3.4.19.13). Catalysed by gamma-glutamyltranspeptidase / glutathione hydrolase: BN843_2080.
  Cys-Gly <=> Glycine + L-Cysteine. Cys-Gly + H2O <=> L-Cysteine + Glycine (R00899, EC 3.4.11.1). Catalysed by leucyl aminopeptidase: BN843_8470.
  Glutathione <=> (5-L-Glutamyl)-L-amino acid. Glutathione + L-Amino acid <=> Cys-Gly + (5-L-Glutamyl)-L-amino acid (R01262, EC 2.3.2.2). Catalysed by gamma-glutamyltranspeptidase / glutathione hydrolase: BN843_2080.
  R-S-Glutathione <=> R-S-Cysteinylglycine. R-S-Glutathione + H2O <=> R-S-Cysteinylglycine + L-Glutamate (R03916, EC 2.3.2.2). Catalysed by gamma-glutamyltranspeptidase / glutathione hydrolase: BN843_2080.
  R-S-Cysteinylglycine <=> S-Substituted L-cysteine. R-S-Cysteinylglycine + H2O <=> S-Substituted L-cysteine + Glycine (R04951, EC 3.4.11.1). Catalysed by leucyl aminopeptidase: BN843_8470.
  Glutathione disulfide <=> Glutathione. Hydrogen peroxide + 2 Glutathione <=> Glutathione disulfide + 2 H2O (R00274, EC 1.11.1.9). Catalysed by glutathione peroxidase: BN843_12120, BN843_26570.
  Nitroalkane <=> Nitrite. Ethylnitronate + Oxygen + Reduced FMN <=> Acetaldehyde + Nitrite + FMN + H2O (R00025, EC 1.13.12.16). Catalysed by nitronate monooxygenase: BN843_570, BN843_8260.
  L-Asparagine <=> L-Aspartate. L-Asparagine + H2O <=> L-Aspartate + Ammonia (R00485, EC 3.5.1.1). Catalysed by L-asparaginase: BN843_14140.
  ITP <=> IMP. ITP + H2O <=> IMP + Diphosphate (R00720, EC 3.6.1.66). Catalysed by XTP/dITP diphosphohydrolase: BN843_10550.
  ITP <=> IDP. ATP + IDP <=> ADP + ITP (R00722, EC 2.7.4.6). Catalysed by nucleoside-diphosphate kinase: BN843_14040.
  Ethanol <=> Acetaldehyde. Ethanol + NAD+ <=> Acetaldehyde + NADH + H+ (R00754, EC 1.1.1.1). Catalysed by acetaldehyde dehydrogenase / alcohol dehydrogenase: Alcohol dehydrogenase; alcohol dehydrogenase, propanol-preferring: BN843_6090.
  D-Sorbitol <=> D-Fructose. D-Sorbitol + NAD+ <=> D-Fructose + NADH + H+ (R00875, EC 1.1.1.14). Catalysed by L-iditol 2-dehydrogenase: BN843_2470, BN843_2490.
  D-Ribose <=> D-Ribose 5-phosphate. ATP + D-Ribose <=> ADP + D-Ribose 5-phosphate (R01051, EC 2.7.1.15). Catalysed by ribokinase: BN843_2670.
  ADP-ribose <=> D-Ribose 5-phosphate. ADP-ribose + H2O <=> AMP + D-Ribose 5-phosphate (R01054, EC 3.6.1.13, 3.6.1.-). Catalysed by ADP-ribose diphosphatase: BN843_15040.
  Butanal <=> Butanoyl-CoA. Butanal + CoA + NAD+ <=> Butanoyl-CoA + NADH + H+ (R01172, EC 1.2.1.10). Catalysed by acetaldehyde dehydrogenase / alcohol dehydrogenase: Alcohol dehydrogenase.
  2-Oxosuccinamate <=> Oxaloacetate. 2-Oxosuccinamate + H2O <=> Oxaloacetate + Ammonia (R00348, EC 3.5.1.3). Catalysed by omega-amidase: BN843_20670.
  Acyl-[acyl-carrier protein] <=> trans-2,3-Dehydroacyl-[acyl-carrier protein]. Acyl-[acyl-carrier protein] + NADP+ <=> trans-2,3-Dehydroacyl-[acyl-carrier protein] + NADPH + H+ (R01404, EC 1.3.1.10). Catalysed by enoyl-[acyl-carrier protein] reductase I: BN843_9150.
  Deoxycytidine <=> dCMP. ATP + Deoxycytidine <=> ADP + dCMP (R01666, EC 2.7.1.74). Catalysed by deoxyadenosine/deoxycytidine kinase: BN843_5500.
  (R)-S-Lactoylglutathione <=> (R)-Lactate. (R)-S-Lactoylglutathione + H2O <=> Glutathione + (R)-Lactate (R01736, EC 3.1.2.6). Catalysed by hydroxyacylglutathione hydrolase: BN843_15500, BN843_770, BN843_870.
  O-Acetyl-L-homoserine <=> L-Homoserine. Acetyl-CoA + L-Homoserine <=> CoA + O-Acetyl-L-homoserine (R01776, EC 2.3.1.31). Catalysed by homoserine O-acetyltransferase/O-succinyltransferase: BN843_100.
  O-Acetyl-L-homoserine <=> L-Homocysteine. O-Acetyl-L-homoserine + Thiosulfate + Thioredoxin + H+ <=> L-Homocysteine + Sulfite + Thioredoxin disulfide + Acetate (R02026). Catalysed by cystathionine gamma-synthase: BN843_3650.
  Imidazole-4-acetaldehyde <=> Imidazole-4-acetate. Imidazole-4-acetaldehyde + NAD+ + H2O <=> Imidazole-4-acetate + NADH + H+ (R04065, EC 1.2.1.3). Catalysed by aldehyde dehydrogenase (NAD+): BN843_1730, BN843_21590.
  D-Mannitol 1-phosphate <=> D-Fructose 6-phosphate. D-Mannitol 1-phosphate + NAD+ <=> D-Fructose 6-phosphate + NADH + H+ (R00758, EC 1.1.1.17). Catalysed by mannitol-1-phosphate 5-dehydrogenase: BN843_21930.
  Nicotinamide-beta-riboside <=> Nicotinamide. Nicotinamide-beta-riboside + Orthophosphate <=> Nicotinamide + alpha-D-Ribose 1-phosphate (R02294, EC 2.4.2.1). Catalysed by purine-nucleoside phosphorylase: BN843_1390, BN843_21750.
  Nicotinamide D-ribonucleotide <=> NAD+. ATP + Nicotinamide D-ribonucleotide <=> Diphosphate + NAD+ (R00137, EC 2.7.7.18). Catalysed by nicotinate-nucleotide adenylyltransferase: BN843_15970.
  Deoxycytidine <=> Deoxyuridine. Deoxycytidine + H2O <=> Deoxyuridine + Ammonia (R02485, EC 3.5.4.5). Catalysed by cytidine deaminase: BN843_15720.
  Deoxyuridine <=> dUMP. ATP + Deoxyuridine <=> ADP + dUMP (R02099, EC 2.7.1.21). Catalysed by thymidine kinase: BN843_21560.
  Deoxyuridine <=> Uracil. Deoxyuridine + Orthophosphate <=> Uracil + 2-Deoxy-D-ribose 1-phosphate (R02484, EC 2.4.2.2, 2.4.2.1). Catalysed by pyrimidine-nucleoside phosphorylase: BN843_21730; purine-nucleoside phosphorylase: BN843_1390, BN843_21750.
  Mannitol <=> D-Mannitol 1-phosphate. Protein N(pi)-phospho-L-histidine + Mannitol <=> Protein histidine + D-Mannitol 1-phosphate (R02704, EC 2.7.1.197). Catalysed by mannitol PTS system EIIA component: BN843_21920; mannitol PTS system EIICBA or EIICB component: BN843_21900.
  beta-D-Fructose 6-phosphate <=> alpha-D-Glucose 6-phosphate. alpha-D-Glucose 6-phosphate <=> beta-D-Fructose 6-phosphate (R02740, EC 5.3.1.9). Catalysed by glucose-6-phosphate isomerase: BN843_8670.
  2-Deoxy-D-ribose 1-phosphate <=> 2-Deoxy-D-ribose 5-phosphate (R02749, EC 5.4.2.7). Catalysed by phosphopentomutase: BN843_1420.
  2-Deoxy-D-ribose 5-phosphate <=> D-Glyceraldehyde 3-phosphate. 2-Deoxy-D-ribose 5-phosphate <=> D-Glyceraldehyde 3-phosphate + Acetaldehyde (R01066, EC 4.1.2.4). Catalysed by deoxyribose-phosphate aldolase: BN843_1410, BN843_21740.
  2-Deoxy-D-ribose 5-phosphate <=> Deoxyribose. 2-Deoxy-D-ribose 5-phosphate + ADP <=> Deoxyribose + ATP (R02750, EC 2.7.1.15). Catalysed by ribokinase: BN843_2670.
  3-Oxoacyl-[acyl-carrier protein] <=> (3R)-3-Hydroxyacyl-[acyl-carrier protein]. (3R)-3-Hydroxyacyl-[acyl-carrier protein] + NADP+ <=> 3-Oxoacyl-[acyl-carrier protein] + NADPH + H+ (R02767, EC 1.1.1.100). Catalysed by 3-oxoacyl-[acyl-carrier protein] reductase: BN843_11390, BN843_11880.
  (3R)-3-Hydroxyacyl-[acyl-carrier protein] <=> trans-2,3-Dehydroacyl-[acyl-carrier protein]. (3R)-3-Hydroxyacyl-[acyl-carrier protein] <=> trans-2,3-Dehydroacyl-[acyl-carrier protein] + H2O (R10208, EC 4.2.1.59). Catalysed by 3-hydroxyacyl-[acyl-carrier-protein] dehydratase: BN843_21360.
  UDP-N-acetylmuramoyl-L-alanine <=> UDP-N-acetylmuramoyl-L-alanyl-D-glutamate. ATP + UDP-N-acetylmuramoyl-L-alanine + D-Glutamate <=> ADP + Orthophosphate + UDP-N-acetylmuramoyl-L-alanyl-D-glutamate (R02783, EC 6.3.2.9). Catalysed by UDP-N-acetylmuramoylalanine--D-glutamate ligase: BN843_10900.
  UDP-N-acetylmuramoyl-L-alanyl-D-glutamate <=> UDP-N-acetylmuramoyl-L-alanyl-gamma-D-glutamyl-L-lysine. ATP + UDP-N-acetylmuramoyl-L-alanyl-D-glutamate + L-Lysine <=> ADP + Orthophosphate + UDP-N-acetylmuramoyl-L-alanyl-gamma-D-glutamyl-L-lysine (R02786, EC 6.3.2.7). Catalysed by UDP-N-acetylmuramoyl-L-alanyl-D-glutamate-L-lysine ligase: BN843_9230.
  UDP-N-acetylmuramoyl-L-alanyl-gamma-D-glutamyl-L-lysine <=> UDPMurNAc(oyl-L-Ala-D-gamma-Glu-L-Lys-D-Ala-D-Ala). ATP + UDP-N-acetylmuramoyl-L-alanyl-gamma-D-glutamyl-L-lysine + D-Alanyl-D-alanine <=> ADP + Orthophosphate + UDPMurNAc(oyl-L-Ala-D-gamma-Glu-L-Lys-D-Ala-D-Ala) (R04573, EC 6.3.2.10). Catalysed by UDP-N-acetylmuramoyl-tripeptide--D-alanyl-D-alanine ligase: BN843_21190.
  UDPMurNAc(oyl-L-Ala-D-gamma-Glu-L-Lys-D-Ala-D-Ala) <=> MurAc(oyl-L-Ala-D-gamma-Glu-L-Lys-D-Ala-D-Ala)-diphospho-undecaprenol. UDPMurNAc(oyl-L-Ala-D-gamma-Glu-L-Lys-D-Ala-D-Ala) + di-trans,poly-cis-Undecaprenyl phosphate <=> UMP + MurAc(oyl-L-Ala-D-gamma-Glu-L-Lys-D-Ala-D-Ala)-diphospho-undecaprenol (R05629, EC 2.7.8.13). Catalysed by phospho-N-acetylmuramoyl-pentapeptide-transferase: BN843_10890.
  MurAc(oyl-L-Ala-D-gamma-Glu-L-Lys-D-Ala-D-Ala)-diphospho-undecaprenol <=> Undecaprenyl-diphospho-N-acetylmuramoyl-(N-acetylglucosamine)-L-alanyl-gamma-D-glutamyl-L-lysyl-D-alanyl-D-alanine. MurAc(oyl-L-Ala-D-gamma-Glu-L-Lys-D-Ala-D-Ala)-diphospho-undecaprenol + UDP-N-acetyl-alpha-D-glucosamine <=> Undecaprenyl-diphospho-N-acetylmuramoyl-(N-acetylglucosamine)-L-alanyl-gamma-D-glutamyl-L-lysyl-D-alanyl-D-alanine + UDP (R05662, EC 2.4.1.227). Catalysed by UDP-N-acetylglucosamine--N-acetylmuramyl-(pentapeptide) pyrophosphoryl-undecaprenol N-acetylglucosamine transferase: BN843_13350.
  Undecaprenyl-diphospho-N-acetylmuramoyl-(N-acetylglucosamine)-L-alanyl-gamma-D-glutamyl-L-lysyl-D-alanyl-D-alanine <=> Undecaprenyl-diphospho-N-acetylmuramoyl-(N-acetylglucosamine)-L-alanyl-D-isoglutaminyl-L-lysyl-D-alanyl-D-alanine. ATP + Undecaprenyl-diphospho-N-acetylmuramoyl-(N-acetylglucosamine)-L-alanyl-gamma-D-glutamyl-L-lysyl-D-alanyl-D-alanine + Ammonia <=> ADP + Orthophosphate + Undecaprenyl-diphospho-N-acetylmuramoyl-(N-acetylglucosamine)-L-alanyl-D-isoglutaminyl-L-lysyl-D-alanyl-D-alanine (R05030, EC 6.3.5.13). Catalysed by lipid II isoglutaminyl synthase (glutamine-hydrolysing): BN843_19280; lipid II isoglutaminyl synthase (glutamine-hydrolysing): BN843_19290.
  Undecaprenyl-diphospho-N-acetylmuramoyl-(N-acetylglucosamine)-L-alanyl-D-isoglutaminyl-L-lysyl-D-alanyl-D-alanine <=> Undecaprenyl-diphospho-N-acetylmuramoyl-(N-acetylglucosamine)-L-alanyl-D-isoglutaminyl-L-lysyl-(glycyl)-D-alanyl-D-alanine. Glycyl-tRNA(Gly) + Undecaprenyl-diphospho-N-acetylmuramoyl-(N-acetylglucosamine)-L-alanyl-D-isoglutaminyl-L-lysyl-D-alanyl-D-alanine <=> tRNA(Gly) + Undecaprenyl-diphospho-N-acetylmuramoyl-(N-acetylglucosamine)-L-alanyl-D-isoglutaminyl-L-lysyl-(glycyl)-D-alanyl-D-alanine (R08776, EC 2.3.2.16). Catalysed by peptidoglycan pentaglycine glycine transferase (the first glycine): BN843_23000.
  Undecaprenyl-diphospho-N-acetylmuramoyl-(N-acetylglucosamine)-L-alanyl-D-isoglutaminyl-L-lysyl-(glycyl)-D-alanyl-D-alanine <=> Undecaprenyl-diphospho-N-acetylmuramoyl-(N-acetylglucosamine)-L-alanyl-D-isoglutaminyl-L-lysyl-(glycyl)3-D-alanyl-D-alanine. 2 Glycyl-tRNA(Gly) + Undecaprenyl-diphospho-N-acetylmuramoyl-(N-acetylglucosamine)-L-alanyl-D-isoglutaminyl-L-lysyl-(glycyl)-D-alanyl-D-alanine <=> 2 tRNA(Gly) + Undecaprenyl-diphospho-N-acetylmuramoyl-(N-acetylglucosamine)-L-alanyl-D-isoglutaminyl-L-lysyl-(glycyl)3-D-alanyl-D-alanine (R08777, EC 2.3.2.17). Catalysed by peptidoglycan pentaglycine glycine transferase (the second and third glycine): BN843_12880.
  Undecaprenyl-diphospho-N-acetylmuramoyl-(N-acetylglucosamine)-L-alanyl-D-isoglutaminyl-L-lysyl-(glycyl)3-D-alanyl-D-alanine <=> Undecaprenyl-diphospho-N-acetylmuramoyl-(N-acetylglucosamine)-L-alanyl-D-isoglutaminyl-L-lysyl-(glycyl)5-D-alanyl-D-alanine. 2 Glycyl-tRNA(Gly) + Undecaprenyl-diphospho-N-acetylmuramoyl-(N-acetylglucosamine)-L-alanyl-D-isoglutaminyl-L-lysyl-(glycyl)3-D-alanyl-D-alanine <=> 2 tRNA(Gly) + Undecaprenyl-diphospho-N-acetylmuramoyl-(N-acetylglucosamine)-L-alanyl-D-isoglutaminyl-L-lysyl-(glycyl)5-D-alanyl-D-alanine (R08778, EC 2.3.2.18). Catalysed by peptidoglycan pentaglycine glycine transferase (the fourth and fifth glycine): BN843_12890.
  XTP <=> Xanthosine 5'-phosphate. XTP + H2O <=> Xanthosine 5'-phosphate + Diphosphate (R02720, EC 3.6.1.66). Catalysed by XTP/dITP diphosphohydrolase: BN843_10550.
  Pantetheine <=> Pantetheine 4'-phosphate. ATP + Pantetheine <=> ADP + Pantetheine 4'-phosphate (R02971, EC 2.7.1.33). Catalysed by type II pantothenate kinase: BN843_21670.
  3-Mercaptolactate <=> Mercaptopyruvate. 3-Mercaptolactate + NAD+ <=> Mercaptopyruvate + NADH + H+ (R03104, EC 1.1.1.27). Catalysed by L-lactate dehydrogenase: BN843_2390, BN843_26380.
  UDP-N-acetylmuramoyl-L-alanine <=> UDP-N-acetylmuramate. ATP + UDP-N-acetylmuramate + L-Alanine <=> ADP + Orthophosphate + UDP-N-acetylmuramoyl-L-alanine (R03193, EC 6.3.2.8). Catalysed by UDP-N-acetylmuramate--alanine ligase: BN843_17430.
  O-Acetyl-L-homoserine <=> L-Cystathionine. O-Acetyl-L-homoserine + L-Cysteine <=> L-Cystathionine + Acetate (R03217, EC 2.5.1.48). Catalysed by cystathionine gamma-synthase: BN843_3650.
  4-Trimethylammoniobutanal <=> 4-Trimethylammoniobutanoate. 4-Trimethylammoniobutanal + NAD+ + H2O <=> 4-Trimethylammoniobutanoate + NADH + H+ (R03283, EC 1.2.1.3). Catalysed by aldehyde dehydrogenase (NAD+): BN843_1730, BN843_21590.
  2',3'-Cyclic AMP <=> 3'-AMP. 2',3'-Cyclic AMP + H2O <=> 3'-AMP (R03537, EC 3.1.4.16). Catalysed by 2',3'-cyclic-nucleotide 2'-phosphodiesterase: BN843_11960.
  2',3'-Cyclic UMP <=> 3'-UMP. 2',3'-Cyclic UMP + H2O <=> 3'-UMP (R03538, EC 3.1.4.16). Catalysed by 2',3'-cyclic-nucleotide 2'-phosphodiesterase: BN843_11960.
  Carbamate <=> Carbamoyl phosphate. ATP + Carbamate <=> ADP + Carbamoyl phosphate (R01395, EC 2.7.2.2, 6.3.5.5). Catalysed by carbamate kinase: BN843_10740, BN843_26700, BN843_430; carbamoyl-phosphate synthase large subunit: BN843_11100; carbamoyl-phosphate synthase small subunit: BN843_11090.
  L-Selenocysteine <=> L-Alanine + Hydrogen selenide. L-Selenocysteine + Reduced acceptor <=> Hydrogen selenide + L-Alanine + Acceptor (R03599, EC 4.4.1.16). Catalysed by cysteine desulfurase / selenocysteine lyase: BN843_8200.
  L-Glutamyl-tRNA(Gln) <=> L-Glutamate. ATP + L-Glutamate + tRNA(Gln) <=> AMP + Diphosphate + L-Glutamyl-tRNA(Gln) (R03651, EC 6.1.1.24). Catalysed by nondiscriminating glutamyl-tRNA synthetase: BN843_5210.
  2',3'-Cyclic CMP <=> 3'-CMP. 2',3'-Cyclic CMP + H2O <=> 3'-CMP (R03929, EC 3.1.4.16). Catalysed by 2',3'-cyclic-nucleotide 2'-phosphodiesterase: BN843_11960.
  O-1-Alk-1-enyl-2-acyl-sn-glycero-3-phosphoethanolamine <=> 1-Alkenyl-2-acylglycerol. O-1-Alk-1-enyl-2-acyl-sn-glycero-3-phosphoethanolamine + H2O <=> 1-Alkenyl-2-acylglycerol + Ethanolamine phosphate (R07381, EC 3.1.4.3). Catalysed by phospholipase C: BN843_20520.
  5-Hydroxyindoleacetaldehyde <=> 5-Hydroxyindoleacetate. 5-Hydroxyindoleacetaldehyde + NAD+ + H2O <=> 5-Hydroxyindoleacetate + H+ + NADH (R04903, EC 1.2.1.3). Catalysed by aldehyde dehydrogenase (NAD+): BN843_1730, BN843_21590.
  L-Selenocysteine <=> L-Selenocystathionine. O-Phosphorylhomoserine + L-Selenocysteine <=> L-Selenocystathionine + Orthophosphate (R04944, EC 2.5.1.48). Catalysed by cystathionine gamma-synthase: BN843_3650.
  L-Selenocystathionine <=> Selenohomocysteine. L-Selenocystathionine + H2O <=> Selenohomocysteine + Ammonia + Pyruvate (R04941, EC 4.4.1.13). Catalysed by cysteine-S-conjugate beta-lyase: BN843_3640.
  Selenohomocysteine <=> L-Selenomethionine. Selenohomocysteine + 5-Methyltetrahydropteroyltri-L-glutamate <=> L-Selenomethionine + Tetrahydropteroyltri-L-glutamate (R09365, EC 2.1.1.13, 2.1.1.14). Catalysed by 5-methyltetrahydropteroyltriglutamate--homocysteine methyltransferase: BN843_3620; methionine synthase / methylenetetrahydrofolate reductase (NADH): BN843_3630.
  L-Selenomethionine <=> Selenomethionyl-tRNA(Met). ATP + L-Selenomethionine + tRNA(Met) <=> AMP + Diphosphate + Selenomethionyl-tRNA(Met) (R04773, EC 6.1.1.10). Catalysed by methionyl-tRNA synthetase: BN843_4730.
  L-Selenocysteine <=> L-Selenocystathionine. O-Succinyl-L-homoserine + L-Selenocysteine <=> L-Selenocystathionine + Succinate (R04946, EC 2.5.1.48). Catalysed by cystathionine gamma-synthase: BN843_3650.
  2',3'-Cyclic GMP <=> Guanosine 3'-phosphate. 2',3'-Cyclic GMP + H2O <=> Guanosine 3'-phosphate (R05135, EC 3.1.4.16). Catalysed by 2',3'-cyclic-nucleotide 2'-phosphodiesterase: BN843_11960.
  trans-3-Chloroacrylic acid <=> trans-3-Chloroallyl aldehyde. trans-3-Chloroallyl aldehyde + H2O <=> trans-3-Chloroacrylic acid + 2 H+ (R05237, EC 1.2.1.3). Catalysed by aldehyde dehydrogenase (NAD+): BN843_1730, BN843_21590.
  trans-3-Chloroallyl aldehyde <=> trans-3-Chloro-2-propene-1-ol. trans-3-Chloro-2-propene-1-ol + NAD+ <=> trans-3-Chloroallyl aldehyde + NADH + H+ (R05233, EC 1.1.1.1). Catalysed by acetaldehyde dehydrogenase / alcohol dehydrogenase: Alcohol dehydrogenase; alcohol dehydrogenase, propanol-preferring: BN843_6090.
  cis-3-Chloroacrylic acid <=> cis-3-Chloroallyl aldehyde. cis-3-Chloroallyl aldehyde + H2O <=> cis-3-Chloroacrylic acid + 2 H+ (R05238, EC 1.2.1.3). Catalysed by aldehyde dehydrogenase (NAD+): BN843_1730, BN843_21590.
  cis-3-Chloroallyl aldehyde <=> cis-3-Chloro-2-propene-1-ol. cis-3-Chloro-2-propene-1-ol + NAD+ <=> cis-3-Chloroallyl aldehyde + NADH + H+ (R05234, EC 1.1.1.1). Catalysed by acetaldehyde dehydrogenase / alcohol dehydrogenase: Alcohol dehydrogenase; alcohol dehydrogenase, propanol-preferring: BN843_6090.
  Chloroacetic acid <=> Chloroacetaldehyde. Chloroacetaldehyde + NAD+ + H2O <=> Chloroacetic acid + NADH + H+ (R05286, EC 1.2.1.3). Catalysed by aldehyde dehydrogenase (NAD+): BN843_1730, BN843_21590.
  4-Chlorocatechol <=> 5-Chloro-2-hydroxymuconic semialdehyde. 4-Chlorocatechol + Oxygen <=> 5-Chloro-2-hydroxymuconic semialdehyde (R05406, EC 1.13.11.2). Catalysed by catechol 2,3-dioxygenase: BN843_11010, BN843_25580.
  L-Allothreonine <=> Glycine. L-Allothreonine <=> Glycine + Acetaldehyde (R06171, EC 4.1.2.48). Catalysed by threonine aldolase: BN843_12320.
  (S)-2-Aminobutanoate <=> 2-Oxobutanoate. (S)-2-Aminobutanoate + 2-Oxoglutarate <=> 2-Oxobutanoate + L-Glutamate (R10991, EC 2.6.1.42). Catalysed by branched-chain amino acid aminotransferase: BN843_5470.
  Acyl-[acyl-carrier protein] <=> Acyl phosphate. Acyl-[acyl-carrier protein] + Orthophosphate <=> Acyl phosphate + Acyl-carrier protein (R12240, EC 2.3.1.274). Catalysed by phosphate acyltransferase: BN843_11370.
  Acyl-[acyl-carrier protein] + Malonyl-[acyl-carrier protein] <=> 3-Oxoacyl-[acyl-carrier protein] + CO2 + Acyl-carrier protein (R02768, EC 2.3.1.179). Catalysed by 3-oxoacyl-[acyl-carrier-protein] synthase II: BN843_8880.

## Other genes on the map
  BN843_21420: ATP synthase alpha chain [K02111; EC 7.1.2.2, 7.2.2.1]
  BN843_21400: ATP synthase beta chain [K02112; EC 7.1.2.2, 7.2.2.1]
  BN843_21430: ATP synthase delta chain [K02113]
  BN843_21390: ATP synthase epsilon chain [K02114]
  BN843_21410: ATP synthase gamma chain [K02115]
  BN843_630: Penicillin-binding protein PBP2a, methicillin resistance determinant MecA, transpeptidase [K02545; EC 3.4.16.4]
  BN843_5630: Glucosamine-6-phosphate deaminase [K02564; EC 3.5.99.6]
  BN843_8460: NADH dehydrogenase [K03885; EC 1.6.5.9]
  BN843_19110: Monofunctional biosynthetic peptidoglycan transglycosylase [K04478; EC 2.4.99.28]
  BN843_13850: Multimodular transpeptidase-transglycosylase / Penicillin-binding protein 1A/1B (PBP1) [K05366; EC 2.4.99.28, 3.4.16.4]
  BN843_6440: D-alanyl-D-alanine carboxypeptidase / Penicillin binding protein PBP4 [K07258; EC 3.4.16.4]
  BN843_25970: N-succinyldiaminopimelate aminotransferase [K08969; EC 2.6.1.117]
  BN843_17330: Multimodular transpeptidase-transglycosylase [K12551; EC 2.4.99.28]
  BN843_10880: Cell division protein FtsI [Peptidoglycan synthetase] [K12552; EC 3.4.-.-]
  BN843_15560: Cell division protein FtsI [Peptidoglycan synthetase] / Transpeptidase, Penicillin binding protein transpeptidase domain [K12553; EC 3.4.-.-]
  BN843_7080: thiosulfate dehydrogenase (quinone) large subunit [K16937; EC 1.8.5.2]
  BN843_8730: Fumarylacetoacetate hydrolase family protein [K29029; EC 5.3.2.2]

## Modules complete in this genome
  Valine/isoleucine biosynthesis, pyruvate => valine / 2-oxobutanoate => isoleucine (M00019)
  Cysteine biosynthesis, serine => cysteine (M00021)
  Shikimate pathway, phosphoenolpyruvate + erythrose-4P => chorismate (M00022)
  Tryptophan biosynthesis, chorismate => tryptophan (M00023)
  Riboflavin biosynthesis, plants and bacteria, GTP => riboflavin/FMN/FAD (M00125)
  Tetrahydrofolate biosynthesis, GTP => THF (M00126)
  C10-C20 isoprenoid biosynthesis, bacteria (M00364)
  De novo purine biosynthesis, PRPP + glutamine => IMP (M00048)
  Adenine ribonucleotide biosynthesis, IMP => ADP,ATP (M00049)
  Guanine ribonucleotide biosynthesis, IMP => GDP,GTP (M00050)
  Pyrimidine ribonucleotide biosynthesis, UMP => UDP/UTP,CDP/CTP (M00052)
  Deoxyribonucleotide biosynthesis, ADP/GDP/CDP/UDP => dATP/dGTP/dCTP/dUTP (M00053)
  beta-Oxidation, acyl-CoA synthesis (M00086)
  C1-unit interconversion, prokaryotes (M00140)
  Formaldehyde assimilation, ribulose monophosphate pathway (M00345)
  Histidine degradation, histidine => N-formiminoglutamate => glutamate (M00045)
  Citrate cycle, first carbon oxidation, oxaloacetate => 2-oxoglutarate (M00010)
  Citrate cycle, second carbon oxidation, 2-oxoglutarate => oxaloacetate (M00011)
  Glycolysis, core module involving three-carbon compounds (M00002)
  Gluconeogenesis, oxaloacetate => fructose-6P (M00003)
  PRPP biosynthesis, ribose-5P => PRPP (M00005)
  Pentose phosphate pathway, oxidative phase, glucose-6P => ribulose-5P (M00006)
  Glycolysis (Embden-Meyerhof pathway), glucose => pyruvate (M00001)
  Menaquinone biosynthesis, chorismate (+ polyprenyl-PP) => menaquinol (M00116)
  Pantothenate biosynthesis, valine/L-aspartate => pantothenate (M00119)
  Pentose phosphate pathway, non-oxidative phase, fructose-6P => ribose-5P (M00007)
  Citrate cycle (TCA cycle, Krebs cycle) (M00009)
  Methionine biosynthesis, aspartate => homoserine => methionine (M00017)
  Threonine biosynthesis, aspartate => homoserine => threonine (M00018)
  Coenzyme A biosynthesis, pantothenate => CoA (M00120)
  Biotin biosynthesis, pimeloyl-ACP/CoA => biotin (M00123)
  UDP-Glc biosynthesis, Glc => UDP-Glc (M00549)
  Betaine biosynthesis, choline => betaine (M00555)
  Glycine cleavage system (M00621)
  Cytochrome aa3-600 menaquinol oxidase (M00416)
  Isoleucine biosynthesis, threonine => 2-oxobutanoate => isoleucine (M00570)
  F-type ATPase, prokaryotes and chloroplasts (M00157)
  Biotin biosynthesis, BioW pathway, pimelate => pimeloyl-CoA => biotin (M00577)
  Phosphate acetyltransferase-acetate kinase pathway, acetyl-CoA => acetate (M00579)
  Pentose phosphate pathway, archaea, fructose-6P => ribose-5P (M00580)
  Leucine biosynthesis, 2-oxoisovalerate => 2-oxoisocaproate (M00432)
  Fatty acid biosynthesis, initiation (M00082)
  Fatty acid biosynthesis, elongation (M00083)
  Pyruvate oxidation, pyruvate => acetyl-CoA (M00307)
  Arginine biosynthesis, ornithine => arginine (M00844)
  Staphyloferrin B biosynthesis, L-serine => staphyloferrin B (M00875)
  Staphyloferrin A biosynthesis, L-ornithine => staphyloferrin A (M00876)
  Lipoic acid biosynthesis, animals and bacteria, octanoyl-ACP => dihydrolipoyl-H => dihydrolipoyl-E2 (M00883)
  Molybdenum cofactor biosynthesis, GTP => molybdenum cofactor (M00880)
  UDP-L-FucNAc biosynthesis, UDP-GlcNAc => UDP-L-FucNAc (M00923)
  Staphylopine biosynthesis, L-histidine => staphylopine (M00949)
  Proline degradation, proline => glutamate (M00970)
  Proline metabolism (M00972)
  Heme biosynthesis, bacteria, glutamyl-tRNA => coproporphyrin III => heme (M00926)
  UDP-GlcNAc biosynthesis, prokaryotes, Fru-6P => UDP-GlcNAc (M00909)
  Pyridoxal phosphate biosynthesis, R5P + glyceraldehyde-3P + glutamine => pyridoxal-P (M00916)
  Thiamine salvage pathway, HMP/HET => TMP (M00899)
  UDP-MurNAc biosynthesis, Fru-6P => UDP-MurNAc (M00995)
  PreQ1 biosynthesis, GTP => 7-Aminomethyl-7-deazaguanine (M00988)
  UDP-ManNAcA biosynthesis, UDP-GlcNAc => UDP-ManNAcA (M01014)
  Staphyloxanthin biosynthesis, bacteria, farnesyl-PP => staphyloxanthin (M01038)
